AGORA2 Helicobacter pylori GAM83T: Histidine metabolism
Organism: Helicobacter pylori GAM83T
3 reactions and 4 genes.
Reactions are grouped by the subsystem they have in other AGORA2 strains.

1. Imidazole Acetaldeyde Dehydrogenase, EC 1.2.1.3
   H2O + imidazole-4-acetaldehyde + NAD+ => 2 H+ + imidazol-4-ylacetate + NADH  (cytoplasm)
   Genes: WP_001964969.1

2. iad[c] amidohydrolase, EC 3.5.1.4
   H2O + Indole-3-acetamide => indole-3-acetate + Ammonium  (cytoplasm)
   Genes: HMPREF1428_RS06625

3. Imidazolonepropionase, EC 3.5.2.7
   4-Imidazolone-5-propanoate + H2O => N-Formimidoyl-L-glutamate + H+  (cytoplasm)
   Genes: WP_001965850.1 or HMPREF1428_RS04850